blankName (saracardoso/Metabolic_Models): Drug metabolism (part 2 of 4)
Organism: Homo sapiens
572 reactions and 55 genes.

reaction | equation | compartment | EC | gene rule | PMID
MAR12914: 6CSMVitr | 6'-beta-carboxy-simvastatin-lactone form [cytosol] => 6'-beta-carboxy-simvastatin-lactone form [endoplasmic reticulum] | several | - | - | - Closed in the default model.
MAR12917: 6HMSMVitr | 6'-beta-hydroxy-methyl-simvastatin-lactone form [cytosol] => 6'-beta-hydroxy-methyl-simvastatin-lactone form [endoplasmic reticulum] | several | - | - | - Closed in the default model.
MAR12921: 6OHFVSitr | 6-hydroxy-fluvastatin [cytosol] => 6-hydroxy-fluvastatin [endoplasmic reticulum] | several | - | - | - Closed in the default model.
MAR12922: 6OHFVSGLUitr | 6-hydroxy-fluvastatin-glucuronide [cytosol] => 6-hydroxy-fluvastatin-glucuronide [endoplasmic reticulum] | several | - | - | - Closed in the default model.
MAR12929: AM1ACCSitr | AM1Ac (cyclosporine) [cytosol] => AM1Ac (cyclosporine) [endoplasmic reticulum] | several | - | - | - Closed in the default model.
MAR12933: AM1CGLCitr | AM1c-glucuronide (cyclosporine) [cytosol] => AM1c-glucuronide (cyclosporine) [endoplasmic reticulum] | several | - | - | - Closed in the default model.
MAR12937: CARIBUPGLU_Sitr | S-carboxy ibuprofen glucuronide [cytosol] => S-carboxy ibuprofen glucuronide [endoplasmic reticulum] | several | - | - | - Closed in the default model.
MAR12942: CRVSM31itr | cerivastatin-M31 [cytosol] => cerivastatin-M31 [endoplasmic reticulum] | several | - | - | - Closed in the default model.
MAR12944: DEOXFVSitx | deoxy-fluvastatin-dinor [cytosol] => deoxy-fluvastatin-dinor [peroxisome] | several | - | - | - Closed in the default model.
MAR12945: DESFVSitr | N-desisopropyl-fluvastatin [cytosol] => N-desisopropyl-fluvastatin [endoplasmic reticulum] | several | - | - | - Closed in the default model.
MAR12947: EPOXTACitr | 31-O-Desmethyl,19-Hydroxy,37, 39-Epoxy-tacrolimus [cytosol] => 31-O-Desmethyl,19-Hydroxy,37, 39-Epoxy-tacrolimus [endoplasmic reticulum] | several | - | - | - Closed in the default model.
MAR12950: FVSTETitr | des-isopropyl-dihydro-fluvastatin-tetranor [cytosol] => des-isopropyl-dihydro-fluvastatin-tetranor [endoplasmic reticulum] | several | - | - | - Closed in the default model.
MAR12721: glucuronidation of des-isopropyl-dihydro-fluvastatin-tetranor | UDP-glucuronate + des-isopropyl-dihydro-fluvastatin-tetranor => H+ + UDP + des-isopropyl-dihydro-fluvastatin-tetranor-glucuronide | endoplasmic reticulum | - | - | 8104114 Closed in the default model.
MAR12951: FVSTETGLUitr | des-isopropyl-dihydro-fluvastatin-tetranor-glucuronide [cytosol] => des-isopropyl-dihydro-fluvastatin-tetranor-glucuronide [endoplasmic reticulum] | several | - | - | - Closed in the default model.
MAR12952: GLC3MEACPitr | glucuronide-conjugate of 3-methoxy-acetaminophen [cytosol] => glucuronide-conjugate of 3-methoxy-acetaminophen [endoplasmic reticulum] | several | - | - | - Closed in the default model.
MAR12954: GTACMPitr | glucuronide-thiomethyl-acetaminophen conjugate [cytosol] => glucuronide-thiomethyl-acetaminophen conjugate [endoplasmic reticulum] | several | - | - | - Closed in the default model.
MAR12958: LSTN1GLUCitr | Losartan-N1-glucuronide [cytosol] => Losartan-N1-glucuronide [endoplasmic reticulum] | several | - | - | - Closed in the default model.
MAR12960: LSTNM1itr | Losartan-M1 [cytosol] => Losartan-M1 [endoplasmic reticulum] | several | - | - | - Closed in the default model.
MAR12961: LSTNM2itr | Losartan-M2 [cytosol] => Losartan-M2 [endoplasmic reticulum] | several | - | - | - Closed in the default model.
MAR12962: LSTNM4itr | Losartan-M4 (glucuronide derivative) [cytosol] => Losartan-M4 (glucuronide derivative) [endoplasmic reticulum] | several | - | - | - Closed in the default model.
MAR12963: LSTNM5itr | Losartan-M5 [cytosol] => Losartan-M5 [endoplasmic reticulum] | several | - | - | - Closed in the default model.
MAR12978: PTVSTM3itr | pitavastatin-M3 [cytosol] <=> pitavastatin-M3 [endoplasmic reticulum] | several | - | - | -
MAR12988: TMDM3itr | Torasemide-M3 [cytosol] => Torasemide-M3 [endoplasmic reticulum] | several | - | - | - Closed in the default model.
MAR12989: TMDM5itr | Torasemide-M5 [cytosol] => Torasemide-M5 [endoplasmic reticulum] | several | - | - | - Closed in the default model.
MAR12990: TSACMGLUCitr | thiomethyl-sulphoxide-acetaminophen-glucuronide [cytosol] => thiomethyl-sulphoxide-acetaminophen-glucuronide [endoplasmic reticulum] | several | - | - | - Closed in the default model.
MAR13002: H2O2itr | H2O2 [endoplasmic reticulum] => H2O2 [cytosol] | several | - | - | - Closed in the default model.
MAR13003: UDPRIBc | H2O + NAD+ + UDP-glucuronate => CO2 + NADH + udp-ribose | cytosol | - | - | - Closed in the default model.
MAR13005: PAPSitr | PAPS [endoplasmic reticulum] => PAPS [cytosol] | several | - | - | - Closed in the default model.
MAR12468: sulphation of acetaminophen in hepatocytes | PAPS + acetaminophen/paracetamol => H+ + PAP + sulphate-conjugate-acetaminophen | cytosol | 2.8.2.1 | SULT1A1 | 2088871, 11535246, 9194521, 11215692
MAR12850: efflux of acetaminophen-sulphate into hepatic vein | ATP [cytosol] + H2O [cytosol] + sulphate-conjugate-acetaminophen [cytosol] => ADP [cytosol] + H+ [cytosol] + Pi [cytosol] + sulphate-conjugate-acetaminophen [extracellular] | several | - | ABCC3 or ABCC4 | 17640958
MAR12552: conjugation of cyclosporine with sulphate for excretion in hepatocytes | PAPS + cyclosporine => H+ + PAP + cyclosporine-sulphate | cytosol | - | - | 8361996 Closed in the default model.
MAR12553: efflux of cyclosporine-sulphate into bile | ATP [cytosol] + H2O [cytosol] + cyclosporine-sulphate [cytosol] => ADP [cytosol] + H+ [cytosol] + Pi [cytosol] + cyclosporine-sulphate [extracellular] | several | - | - | 8361996, 8595701, 3276417, 1788988 Closed in the default model.
MAR12554: efflux of cyclosporine-sulphate into hepatic vein | cyclosporine-sulphate [cytosol] => cyclosporine-sulphate [extracellular] | several | - | - | 8361996, 8595701, 3276417, 1788988 Closed in the default model.
MAR12848: sulphation of thiomethyl-acetaminophen conjugate in hepatocytes | PAPS + thiomethyl-conjugate-acetaminophen => H+ + PAP + sulphate-conjugate of thiomethyl-acetaminophen | cytosol | - | - | 1026559 Closed in the default model.
MAR12849: efflux of sulphate-thiomethyl-acetaminophen conjugate into hepatic vein | ATP [cytosol] + H2O [cytosol] + sulphate-conjugate of thiomethyl-acetaminophen [cytosol] => ADP [cytosol] + H+ [cytosol] + Pi [cytosol] + sulphate-conjugate of thiomethyl-acetaminophen [extracellular] | several | - | - | 1026559, 11215692 Closed in the default model.
MAR12874: sulphation of thiomethyl-sulphoxide-conjugate of acetaminophen in hepatocytes | PAPS + thiomethyl-sulphoxide-conjugate-acetaminophen => H+ + PAP + thiomethyl-sulphoxide-acetaminophen-sulphate | cytosol | - | - | 1026559 Closed in the default model.
MAR12875: efflux of thiomethyl-sulphoxide-acetaminophen-sulphate into hepatic vein | ATP [cytosol] + H2O [cytosol] + thiomethyl-sulphoxide-acetaminophen-sulphate [cytosol] => ADP [cytosol] + H+ [cytosol] + Pi [cytosol] + thiomethyl-sulphoxide-acetaminophen-sulphate [extracellular] | several | - | - | 1026559, 11215692 Closed in the default model.
MAR12308: oxidation of tacrolimus in hepatocytes | H+ + NADPH + O2 + Tacrolimus => H2O + NADP+ + 12-HT or M-VI, 12-hydroxy tacrolimus | endoplasmic reticulum | 1.14.13.-, 1.14.14.1 | CYP3A5 or CYP3A4 | 16501005, 12190331, 7536652, 1382896, 17965516 Closed in the default model.
MAR12876: 12HTACRitr | 12-HT or M-VI, 12-hydroxy tacrolimus [endoplasmic reticulum] => 12-HT or M-VI, 12-hydroxy tacrolimus [cytosol] | several | - | - | - Closed in the default model.
MAR12309: efflux of 12-hydroxy tacrolimus into intestinal lumen by ABC transporter | ATP [cytosol] + H2O [cytosol] + 12-HT or M-VI, 12-hydroxy tacrolimus [cytosol] => ADP [cytosol] + H+ [cytosol] + Pi [cytosol] + 12-HT or M-VI, 12-hydroxy tacrolimus [extracellular] | several | - | - | 12190331 Closed in the default model.
MAR12310: exit of 12-hydroxy tacrolimus into portal blood | 12-HT or M-VI, 12-hydroxy tacrolimus [cytosol] => 12-HT or M-VI, 12-hydroxy tacrolimus [extracellular] | several | - | - | 12676880, 8732283, 12676880 Closed in the default model.
MAR12311: demethylation of 13-O-desmethyl-tacrolimus to 13,31-O-Didesmethyl-tacrolimus in hepatocytes | H+ + SAH + 13-O-desmethyl tacrolimus, 13-DMT or M-I => SAM + 13,31-O-Didesmethyl-tacrolimus | endoplasmic reticulum | - | - | 12190331, 7536652, 17965516 Closed in the default model.
MAR12877: 13HTACRitr | 13,31-O-Didesmethyl-tacrolimus [endoplasmic reticulum] => 13,31-O-Didesmethyl-tacrolimus [cytosol] | several | - | - | - Closed in the default model.
MAR12313: efflux of 13,31-O-Didesmethyl-tacrolimus into bile | ATP [cytosol] + H2O [cytosol] + 13,31-O-Didesmethyl-tacrolimus [cytosol] => ADP [cytosol] + H+ [cytosol] + Pi [cytosol] + 13,31-O-Didesmethyl-tacrolimus [extracellular] | several | - | - | 10348790, 17965516, 12190331, 7534100 Closed in the default model.
MAR12314: exit of 13,31-O-Didesmethyl-tacrolimus into hepatic vein | 13,31-O-Didesmethyl-tacrolimus [cytosol] => 13,31-O-Didesmethyl-tacrolimus [extracellular] | several | - | - | 10348790, 17965516, 12190331, 7534100 Closed in the default model.
MAR12312: demethylation of 31-O-desmethyl-tacrolimus to 13,31-O-Didesmethyl-tacrolimus in hepatocytes | H+ + SAH + 31-DMT or M-II, 31-O-desmethyl tacrolimus => SAM + 13,31-O-Didesmethyl-tacrolimus | endoplasmic reticulum | - | - | 12190331, 7536652, 17965516 Closed in the default model.
MAR12315: demthylation of tacrolimus to 13-O-desmethyl tacrolimus in hepatocytes | H+ + SAH + Tacrolimus => SAM + 13-O-desmethyl tacrolimus, 13-DMT or M-I | endoplasmic reticulum | - | - | 16501005, 12190331, 7536652, 1382896 Closed in the default model.
MAR12322: demthylation of 13-O-desmethyl tacrolimus to 13,15-O-didesmethyl tacrolimus in hepatocytes | H+ + SAH + 13-O-desmethyl tacrolimus, 13-DMT or M-I => SAM + 13,15-O-didesmethyl tacrolimus | endoplasmic reticulum | - | - | 16501005, 12190331, 7536652, 1382896 Closed in the default model.
MAR12879: 1513TACRitr | 13,15-O-didesmethyl tacrolimus [endoplasmic reticulum] => 13,15-O-didesmethyl tacrolimus [cytosol] | several | - | - | - Closed in the default model.
MAR12323: efflux of 13,15-O-didesmethyl tacrolimus into intestinal lumen by ABC transporter | ATP [cytosol] + H2O [cytosol] + 13,15-O-didesmethyl tacrolimus [cytosol] => ADP [cytosol] + H+ [cytosol] + Pi [cytosol] + 13,15-O-didesmethyl tacrolimus [extracellular] | several | - | - | 12190331 Closed in the default model.
MAR12324: exit of 13,15-O-didesmethyl tacrolimus into portal blood | 13,15-O-didesmethyl tacrolimus [cytosol] => 13,15-O-didesmethyl tacrolimus [extracellular] | several | - | - | 12676880, 8732283, 12676880 Closed in the default model.
MAR13007: 13DMTitr | 13-O-desmethyl tacrolimus, 13-DMT or M-I [endoplasmic reticulum] => 13-O-desmethyl tacrolimus, 13-DMT or M-I [cytosol] | several | - | - | - Closed in the default model.
MAR12316: efflux of 13-O-desmethyl tacrolimus into intestinal lumen by ABC transporter | ATP [cytosol] + H2O [cytosol] + 13-O-desmethyl tacrolimus, 13-DMT or M-I [cytosol] => ADP [cytosol] + H+ [cytosol] + Pi [cytosol] + 13-O-desmethyl tacrolimus, 13-DMT or M-I [extracellular] | several | - | - | 12190331 Closed in the default model.
MAR12317: exit of 13-O-desmethyl tacrolimus into portal blood | 13-O-desmethyl tacrolimus, 13-DMT or M-I [cytosol] => 13-O-desmethyl tacrolimus, 13-DMT or M-I [extracellular] | several | - | - | 12676880, 8732283, 12676880 Closed in the default model.
MAR12318: oxidation of 4-OH-midazolam to 1,4-Dihydroxy-midazolam in hepatocytes | H+ + NADPH + O2 + 4-OH-midazolam => H2O + NADP+ + 1,4-Dihydroxy-midazolam | endoplasmic reticulum | 1.14.13.-, 1.14.14.1 | CYP3A5 or CYP3A4 | 8689807, 3196361, 8185679, 18256203, 17635335 Closed in the default model.
MAR12878: 14HMDZitr | 1,4-Dihydroxy-midazolam [endoplasmic reticulum] => 1,4-Dihydroxy-midazolam [cytosol] | several | - | - | - Closed in the default model.
MAR12320: efflux of 1,4-Dihydroxy-midazolam into hepatic vein | 1,4-Dihydroxy-midazolam [cytosol] => 1,4-Dihydroxy-midazolam [extracellular] | several | - | - | 18256203, 7199324 Closed in the default model.
MAR12319: oxidation of 1-OH-midazolam to 1,4-Dihydroxy-midazolam in hepatocytes | H+ + NADPH + O2 + 1'-OH-midazolam => H2O + NADP+ + 1,4-Dihydroxy-midazolam | endoplasmic reticulum | 1.14.13.-, 1.14.14.1 | CYP3A5 or CYP3A4 | 8689807, 3196361, 8185679, 18256203, 17635335 Closed in the default model.
MAR12321: demthylation of 15-O-desmethyl tacrolimus to 13,15-O-didesmethyl tacrolimus in hepatocytes | H+ + SAH + 15-DMT or M-III, 15-O-desmethyl tacrolimus => SAM + 13,15-O-didesmethyl tacrolimus | endoplasmic reticulum | - | - | 12190331, 7536652, 17965516 Closed in the default model.
MAR12325: demethylation of 15-O-desmethyl tacrolimus to 15, 31-O-Didesmethyl-tacrolimus in hepatocytes | H+ + SAH + 15-DMT or M-III, 15-O-desmethyl tacrolimus => SAM + 15,31-O-Didesmethyl-tacrolimus | endoplasmic reticulum | - | - | 12190331, 7536652, 17965516 Closed in the default model.
MAR12880: 1531TACRitr | 15,31-O-Didesmethyl-tacrolimus [endoplasmic reticulum] => 15,31-O-Didesmethyl-tacrolimus [cytosol] | several | - | - | - Closed in the default model.
MAR12326: efflux of 15, 31-O-Didesmethyl-tacrolimus into bile | ATP [cytosol] + H2O [cytosol] + 15,31-O-Didesmethyl-tacrolimus [cytosol] => ADP [cytosol] + H+ [cytosol] + Pi [cytosol] + 15,31-O-Didesmethyl-tacrolimus [extracellular] | several | - | - | 10348790, 17965516, 12190331, 7534100 Closed in the default model.
MAR12327: exit of 15, 31-O-Didesmethyl-tacrolimus into hepatic vein | 15,31-O-Didesmethyl-tacrolimus [cytosol] => 15,31-O-Didesmethyl-tacrolimus [extracellular] | several | - | - | 10348790, 17965516, 12190331, 7534100 Closed in the default model.
MAR12328: demethylation of 31-O-desmethyl tacrolimus to 15, 31-O-Didesmethyl-tacrolimus in hepatocytes | H+ + SAH + 31-DMT or M-II, 31-O-desmethyl tacrolimus => SAM + 15,31-O-Didesmethyl-tacrolimus | endoplasmic reticulum | - | - | 12190331, 7536652, 17965516 Closed in the default model.
MAR12329: demethylation of tacrolimus to 15-O-desmethyl tacrolimus in hepatocytes | H+ + SAH + Tacrolimus => SAM + 15-DMT or M-III, 15-O-desmethyl tacrolimus | endoplasmic reticulum | - | - | 16501005, 12190331, 7536652, 1382896 Closed in the default model.
MAR13008: 15DMTitr | 15-DMT or M-III, 15-O-desmethyl tacrolimus [endoplasmic reticulum] => 15-DMT or M-III, 15-O-desmethyl tacrolimus [cytosol] | several | - | - | - Closed in the default model.
MAR12330: efflux of 15-O-desmethyl tacrolimus into intestinal lumen by ABC transporter | ATP [cytosol] + H2O [cytosol] + 15-DMT or M-III, 15-O-desmethyl tacrolimus [cytosol] => ADP [cytosol] + H+ [cytosol] + Pi [cytosol] + 15-DMT or M-III, 15-O-desmethyl tacrolimus [extracellular] | several | - | - | 12190331 Closed in the default model.
MAR12331: exit of 15-O-desmethyl tacrolimus into portal blood | 15-DMT or M-III, 15-O-desmethyl tacrolimus [cytosol] => 15-DMT or M-III, 15-O-desmethyl tacrolimus [extracellular] | several | - | - | 12676880, 8732283, 12676880 Closed in the default model.
MAR12335: glucuronidation of 1-OH-midazolam in enterocytes | UDP-glucuronate + 1'-OH-midazolam => H+ + UDP + 1'-OH-midazolam-glucuronide | endoplasmic reticulum | - | UGT2B4 or UGT2B7 or UGT1A4 | 17998299 Closed in the default model.
MAR12883: 1HMDGLUCitr | 1'-OH-midazolam-glucuronide [endoplasmic reticulum] => 1'-OH-midazolam-glucuronide [cytosol] | several | - | - | - Closed in the default model.
MAR12337: oxidation of midazolam to 1-OH-midazolam in hepatocytes | H+ + NADPH + O2 + Midazolam => H2O + NADP+ + 1'-OH-midazolam | endoplasmic reticulum | 1.14.13.-, 1.14.14.1 | CYP3A5 or CYP3A4 | 8689807, 3196361, 8185679, 18256203, 17635335 Closed in the default model.
MAR12997: 1OHMDZitr | 1'-OH-midazolam [endoplasmic reticulum] => 1'-OH-midazolam [cytosol] | several | - | - | - Closed in the default model.
MAR12338: efflux of 1-OH-midazolam into portal blood | 1'-OH-midazolam [cytosol] => 1'-OH-midazolam [extracellular] | several | - | - | 17498391 Closed in the default model.
MAR12339: conversion of 2-hydroxy-atorvastatin-acid to its lactone form in hepatocytes | ATP + 2-hydroxy-atorvastatin-acid / ortho-hydroxy-atorvastatin acid => AMP + PPi + 2-hydroxy-atorvastatin-lactone / ortho-hydroxy-atorvastatin lactone | cytosol | - | - | 11038166, 14531725, 11950779 Closed in the default model.
MAR12343: conversion of 2-hydroxy-atorvastatin-lactone to its acid form in hepatocytes | H2O + 2-hydroxy-atorvastatin-lactone / ortho-hydroxy-atorvastatin lactone => H+ + 2-hydroxy-atorvastatin-acid / ortho-hydroxy-atorvastatin acid | cytosol | 3.1.1.2 | PON3 | 11038166, 14531725, 11950779 Closed in the default model.
MAR12344: efflux of 2-hydroxy-atorvastatin-acid into bile | ATP [cytosol] + H2O [cytosol] + 2-hydroxy-atorvastatin-acid / ortho-hydroxy-atorvastatin acid [cytosol] => ADP [cytosol] + H+ [cytosol] + Pi [cytosol] + 2-hydroxy-atorvastatin-acid / ortho-hydroxy-atorvastatin acid [extracellular] | several | - | ABCC2 or ABCB1 | 17470524, 16258024 Closed in the default model.
MAR12346: uptake of 2-hydroxy-atorvastatin-acid into hepatocytes | HCO3- [cytosol] + 2-hydroxy-atorvastatin-acid / ortho-hydroxy-atorvastatin acid [extracellular] => HCO3- [extracellular] + 2-hydroxy-atorvastatin-acid / ortho-hydroxy-atorvastatin acid [cytosol] | several | - | SLCO1B1 or SLCO2B1 | - Closed in the default model.
MAR12345: efflux of 2-hydroxy-atorvastatin-acid into portal blood | 2-hydroxy-atorvastatin-acid / ortho-hydroxy-atorvastatin acid [cytosol] => 2-hydroxy-atorvastatin-acid / ortho-hydroxy-atorvastatin acid [extracellular] | several | - | - | 14531725, 9804052, 12036392, 18720283 Closed in the default model.
MAR12350: efflux of 2-hydroxy-atorvastatin-lactone into bile | ATP [cytosol] + H2O [cytosol] + 2-hydroxy-atorvastatin-lactone / ortho-hydroxy-atorvastatin lactone [cytosol] => ADP [cytosol] + H+ [cytosol] + Pi [cytosol] + 2-hydroxy-atorvastatin-lactone / ortho-hydroxy-atorvastatin lactone [extracellular] | several | - | ABCC2 or ABCB1 | 17470524, 16258024 Closed in the default model.
MAR12352: uptake of 2-hydroxy-atorvastatin-lactone into hepatocytes | HCO3- [cytosol] + 2-hydroxy-atorvastatin-lactone / ortho-hydroxy-atorvastatin lactone [extracellular] => HCO3- [extracellular] + 2-hydroxy-atorvastatin-lactone / ortho-hydroxy-atorvastatin lactone [cytosol] | several | - | SLCO1B1 or SLCO2B1 | - Closed in the default model.
MAR12351: efflux of 2-hydroxy-atorvastatin-lactone into portal blood | 2-hydroxy-atorvastatin-lactone / ortho-hydroxy-atorvastatin lactone [cytosol] => 2-hydroxy-atorvastatin-lactone / ortho-hydroxy-atorvastatin lactone [extracellular] | several | - | - | 14531725, 9804052, 12036392, 18720283 Closed in the default model.
MAR12340: glucuronidation of 2-hydroxy-atorvastatin-acid in hepatocytes | UDP-glucuronate + 2-hydroxy-atorvastatin-acid / ortho-hydroxy-atorvastatin acid => UDP + 2-hydroxy-atorvastatin-acyl-glucuronide | endoplasmic reticulum | 2.4.1.17 | UGT1A3 or UGT1A4 | 17470524, 16258024 Closed in the default model.
MAR12884: 2HATVACIDGLUCitr | 2-hydroxy-atorvastatin-acyl-glucuronide [endoplasmic reticulum] => 2-hydroxy-atorvastatin-acyl-glucuronide [cytosol] | several | - | - | - Closed in the default model.
MAR12341: efflux of 2-hydroxy-atorvastatin-acyl-glucuronide into bile | ATP [cytosol] + H2O [cytosol] + 2-hydroxy-atorvastatin-acyl-glucuronide [cytosol] => ADP [cytosol] + H+ [cytosol] + Pi [cytosol] + 2-hydroxy-atorvastatin-acyl-glucuronide [extracellular] | several | - | ABCC2 or ABCB1 | 17470524, 16258024 Closed in the default model.
MAR12342: oxidation of atorvastatin acid to 2-hydroxy-atorvastatin-acid in hepatocytes | H+ + NADPH + O2 + atorvastatin-acid => H2O + NADP+ + 2-hydroxy-atorvastatin-acid / ortho-hydroxy-atorvastatin acid | endoplasmic reticulum | 1.14.13.-, 1.14.14.1 | CYP3A5 or CYP2C8 or CYP3A4 | 14531725, 9804052, 12036392, 15998357, 16388406, 18720283 Closed in the default model.
MAR13026: 2HATVACIDitr | 2-hydroxy-atorvastatin-acid / ortho-hydroxy-atorvastatin acid [endoplasmic reticulum] => 2-hydroxy-atorvastatin-acid / ortho-hydroxy-atorvastatin acid [cytosol] | several | - | - | - Closed in the default model.
MAR12347: glucuronidation of 2-hydroxy-atorvastatin-lactone in hepatocytes | UDP-glucuronate + 2-hydroxy-atorvastatin-lactone / ortho-hydroxy-atorvastatin lactone => H+ + UDP + 2-hydroxy-atorvastatin-lactone-glucuronide | endoplasmic reticulum | 2.4.1.17 | UGT1A3 or UGT1A4 | 17470524, 16258024 Closed in the default model.
MAR12885: 2HATVLACGLUCitr | 2-hydroxy-atorvastatin-lactone-glucuronide [endoplasmic reticulum] => 2-hydroxy-atorvastatin-lactone-glucuronide [cytosol] | several | - | - | - Closed in the default model.
MAR12348: efflux of 2-hydroxy-atorvastatin-lactone-glucuronide into bile | ATP [cytosol] + H2O [cytosol] + 2-hydroxy-atorvastatin-lactone-glucuronide [cytosol] => ADP [cytosol] + H+ [cytosol] + Pi [cytosol] + 2-hydroxy-atorvastatin-lactone-glucuronide [extracellular] | several | - | ABCC2 or ABCB1 | 17470524, 16258024 Closed in the default model.
MAR12349: oxidation of atorvastatin lactone to 2-hydroxy-atorvastatin-lactone in hepatocytes | H+ + NADPH + O2 + atorvastatin-lactone => H2O + NADP+ + 2-hydroxy-atorvastatin-lactone / ortho-hydroxy-atorvastatin lactone | endoplasmic reticulum | 1.14.13.-, 1.14.14.1 | CYP3A5 or CYP3A4 | 14531725, 9804052, 12036392, 15998357, 16388406, 18720283 Closed in the default model.
MAR12357: demethylation of tacrolimus to 31-O-desmethyl tacrolimus in hepatocytes | H+ + SAH + Tacrolimus => SAM + 31-DMT or M-II, 31-O-desmethyl tacrolimus | endoplasmic reticulum | - | - | 16501005, 12190331, 7536652, 1382896 Closed in the default model.
MAR13011: 31DMTitr | 31-DMT or M-II, 31-O-desmethyl tacrolimus [endoplasmic reticulum] => 31-DMT or M-II, 31-O-desmethyl tacrolimus [cytosol] | several | - | - | - Closed in the default model.
MAR12358: efflux of 31-O-desmethyl tacrolimus into intestinal lumen by ABC transporter | ATP [cytosol] + H2O [cytosol] + 31-DMT or M-II, 31-O-desmethyl tacrolimus [cytosol] => ADP [cytosol] + H+ [cytosol] + Pi [cytosol] + 31-DMT or M-II, 31-O-desmethyl tacrolimus [extracellular] | several | - | - | 12190331 Closed in the default model.
MAR12359: exit of 31-O-desmethyl tacrolimus into portal blood | 31-DMT or M-II, 31-O-desmethyl tacrolimus [cytosol] => 31-DMT or M-II, 31-O-desmethyl tacrolimus [extracellular] | several | - | - | 12676880, 8732283, 12676880 Closed in the default model.
MAR12360: conversion of pravastatin to 3-alpha-5-beta-dihydroxy pravastatin in entercoytes | H+ + 2 NADPH + 2 O2 + pravastatin => 2 H2O + 2 NADP+ + 3'-alpha,5'beta-dihydroxy-pravastatin / 3'-alpha5'beta6'beta-trihydroxy pravastatin | endoplasmic reticulum | 1.14.13.- | CYP3A4 | 9929499, 1680649, 9804052, 11192473 Closed in the default model.
MAR12889: 35DHPVSitr | 3'-alpha,5'beta-dihydroxy-pravastatin / 3'-alpha5'beta6'beta-trihydroxy pravastatin [endoplasmic reticulum] => 3'-alpha,5'beta-dihydroxy-pravastatin / 3'-alpha5'beta6'beta-trihydroxy pravastatin [cytosol] | several | - | - | - Closed in the default model.
MAR12361: 3-alpha-5-beta-dihydroxy pravastatin exit into portal blood | 3'-alpha,5'beta-dihydroxy-pravastatin / 3'-alpha5'beta6'beta-trihydroxy pravastatin [cytosol] => 3'-alpha,5'beta-dihydroxy-pravastatin / 3'-alpha5'beta6'beta-trihydroxy pravastatin [extracellular] | several | - | - | 11192473 Closed in the default model.
MAR12362: uptake of 3-alpha-5-beta-dihydroxy pravastatin by hepatocytes | HCO3- [cytosol] + 3'-alpha,5'beta-dihydroxy-pravastatin / 3'-alpha5'beta6'beta-trihydroxy pravastatin [extracellular] => HCO3- [extracellular] + 3'-alpha,5'beta-dihydroxy-pravastatin / 3'-alpha5'beta6'beta-trihydroxy pravastatin [cytosol] | several | - | SLCO1B1 or SLCO2B1 | 17177112 Closed in the default model.
MAR12363: formation of 3,5-dihydrodoil simvastatin | H+ + NADPH + O2 + simvastatin lactone form => NADP+ + 3',5'-dihydrodiol-simvastatin-lactone form | endoplasmic reticulum | 1.14.13.-, 1.14.14.1 | CYP2D6 or CYP3A5 or CYP2C8 or CYP3A4 | 9321523 Closed in the default model.
MAR12890: 35DSMVitr | 3',5'-dihydrodiol-simvastatin-lactone form [endoplasmic reticulum] => 3',5'-dihydrodiol-simvastatin-lactone form [cytosol] | several | - | - | - Closed in the default model.
MAR12364: efflux of 3,5-dihydrodiol-simvastatin-lactone form into bile | ATP [cytosol] + H2O [cytosol] + 3',5'-dihydrodiol-simvastatin-lactone form [cytosol] => ADP [cytosol] + H+ [cytosol] + Pi [cytosol] + 3',5'-dihydrodiol-simvastatin-lactone form [extracellular] | several | - | - | - Closed in the default model.
MAR12369: conversion of 3-hydroxy-lovastatin lactone to acid form | H2O + 3''-hydroxy-lovastatin lactone form => H+ + 3''-hydroxy-lovastatin acid form | cytosol | 3.1.1.2 | PON3 | 1929403 Closed in the default model.
MAR12370: release of 3-hydroxy-lovastatin acid form into bile | ATP [cytosol] + H2O [cytosol] + 3''-hydroxy-lovastatin acid form [cytosol] => ADP [cytosol] + H+ [cytosol] + Pi [cytosol] + 3''-hydroxy-lovastatin acid form [extracellular] | several | - | - | 1929403 Closed in the default model.
MAR12375: oxidation of pravastatin to 3-hydroxy pravastatin in hepatocytes | H+ + NADPH + O2 + pravastatin => H2O + NADP+ + 3'-S-hydroxy-pravastatin | endoplasmic reticulum | 1.14.13.-, 1.14.13.30 | CYP3A4 or CYP4F2 or CYP4F3 | 9929499, 1680649, 9804052, 11192473 Closed in the default model.
MAR12894: 3HPVSitr | 3'-S-hydroxy-pravastatin [endoplasmic reticulum] => 3'-S-hydroxy-pravastatin [cytosol] | several | - | - | - Closed in the default model.
MAR12376: efflux of 3-S-hydroxy-pravastatin into bile | ATP [cytosol] + H2O [cytosol] + 3'-S-hydroxy-pravastatin [cytosol] => ADP [cytosol] + H+ [cytosol] + Pi [cytosol] + 3'-S-hydroxy-pravastatin [extracellular] | several | - | ABCC2 or ABCB11 or ABCG2 | 16714062, 17177112 Closed in the default model.
MAR12377: 3-hydroxy pravastatin exit into portal blood | 3'-S-hydroxy-pravastatin [cytosol] <=> 3'-S-hydroxy-pravastatin [extracellular] | several | - | - | 11192473
MAR12378: uptake of 3-hydroxy pravastatin by hepatocytes | HCO3- [cytosol] + 3'-S-hydroxy-pravastatin [extracellular] => HCO3- [extracellular] + 3'-S-hydroxy-pravastatin [cytosol] | several | - | SLCO1B1 or SLCO2B1 | 17177112 Closed in the default model.
MAR12991: 3HPVSCOAhc | ATP + CoA + 3'-S-hydroxy-pravastatin => AMP + PPi + 3'-S-hydroxy-pravastatin-CoA | cytosol | - | - | -
MAR12379: conversion of 3-hydroxy simvastatin lactone to acid form | H2O + 3'-hydroxy-simvastatin-lactone form => H+ + 3'-hydroxy-simvastatin-acid form | cytosol | 3.1.1.2 | PON3 | 1976071, 9321523 Closed in the default model.
MAR12380: efflux of 3-hydroxy-simvastatin-acid form into bile | ATP [cytosol] + H2O [cytosol] + 3'-hydroxy-simvastatin-acid form [cytosol] => ADP [cytosol] + H+ [cytosol] + Pi [cytosol] + 3'-hydroxy-simvastatin-acid form [extracellular] | several | - | - | - Closed in the default model.
MAR12381: acid catalyzed rearrangement of 6-beta-hydroxy-simvastatin to 3-hydroxy simvastatin | 6'-beta-hydroxy simvastatin lactone => 3'-hydroxy-simvastatin-lactone form | endoplasmic reticulum | 1.14.13.-, 1.14.14.1 | CYP2D6 or CYP3A5 or CYP2C8 or CYP3A4 | 9321523, 9804052, 1976071, 1971563, 15998357, 9217719, 16388406 Closed in the default model.
MAR12899: 3HSMVitr | 3'-hydroxy-simvastatin-lactone form [endoplasmic reticulum] => 3'-hydroxy-simvastatin-lactone form [cytosol] | several | - | - | - Closed in the default model.
MAR12382: isomerization of pravastatin to 3-alpha-iso-pravastatin in hepatocytes | pravastatin => 3-alpha-iso-pravastatin | cytosol | - | - | 9929499, 1680649, 11192473, 9804052 Closed in the default model.
MAR12387: oxidation of acetaminophen to 3-OH-acetaminophen in hepatocytes | H+ + NADPH + O2 + acetaminophen/paracetamol => H2O + NADP+ + 3-hydroxy-acetaminophen | endoplasmic reticulum | 1.14.13.- | CYP2E1 or CYP2A6 | 11095574 Closed in the default model.
MAR12389: excretion of 4-beta-OH-gliclazide into bile | ATP [cytosol] + H2O [cytosol] + 4-beta-OH-gliclazide [cytosol] => ADP [cytosol] + H+ [cytosol] + Pi [cytosol] + 4-beta-OH-gliclazide [extracellular] | several | - | - | 1794262 Closed in the default model.
MAR12390: oxidation of gliclazide to 4-beta-OH-gliclazide in hepatocytes | H+ + NADPH + O2 + Gliclazide => H2O + NADP+ + 4-beta-OH-gliclazide | endoplasmic reticulum | - | - | 18204476, 1794262, 17517049, 8825191, 3984386 Closed in the default model.
MAR12903: 4BHGLZitr | 4-beta-OH-gliclazide [endoplasmic reticulum] => 4-beta-OH-gliclazide [cytosol] | several | - | - | - Closed in the default model.
MAR12391: excretion of 4-beta-OH-gliclazide into hepatic vein | 4-beta-OH-gliclazide [cytosol] => 4-beta-OH-gliclazide [extracellular] | several | - | - | 8825191 Closed in the default model.
MAR12392: oxidation of atorvastatin acid to 4-hydroxy-atorvastatin-acid in hepatocytes | H+ + NADPH + O2 + atorvastatin-acid => H2O + NADP+ + 4-hydroxy-atorvastatin-acid / para-hydroxy-atorvastatin acid | endoplasmic reticulum | 1.14.13.-, 1.14.14.1 | CYP3A5 or CYP2C8 or CYP3A4 | 14531725, 9804052, 12036392, 15998357, 16388406, 18720283 Closed in the default model.
MAR12904: 4HATVACIDitr | 4-hydroxy-atorvastatin-acid / para-hydroxy-atorvastatin acid [endoplasmic reticulum] => 4-hydroxy-atorvastatin-acid / para-hydroxy-atorvastatin acid [cytosol] | several | - | - | - Closed in the default model.
MAR12394: efflux of 4-hydroxy-atorvastatin-acid into bile | ATP [cytosol] + H2O [cytosol] + 4-hydroxy-atorvastatin-acid / para-hydroxy-atorvastatin acid [cytosol] => ADP [cytosol] + H+ [cytosol] + Pi [cytosol] + 4-hydroxy-atorvastatin-acid / para-hydroxy-atorvastatin acid [extracellular] | several | - | ABCC2 or ABCB1 | 17470524, 16258024 Closed in the default model.
MAR12396: uptake of 4-hydroxy-atorvastatin-acid into hepatocytes | HCO3- [cytosol] + 4-hydroxy-atorvastatin-acid / para-hydroxy-atorvastatin acid [extracellular] => HCO3- [extracellular] + 4-hydroxy-atorvastatin-acid / para-hydroxy-atorvastatin acid [cytosol] | several | - | SLCO1B1 or SLCO2B1 | - Closed in the default model.
MAR12395: efflux of 4-hydroxy-atorvastatin-acid into portal blood | 4-hydroxy-atorvastatin-acid / para-hydroxy-atorvastatin acid [cytosol] => 4-hydroxy-atorvastatin-acid / para-hydroxy-atorvastatin acid [extracellular] | several | - | - | 14531725, 9804052, 12036392, 18720283 Closed in the default model.
MAR12398: conversion of 4-hydroxy-atorvastatin-lactone to its acid form in hepatocytes | ATP + 4-hydroxy-atorvastatin-acid / para-hydroxy-atorvastatin acid => AMP + PPi + 4-hydroxy-atorvastatin-lactone / para-hydroxy-atorvastatin lactone | cytosol | - | - | 11038166, 14531725, 11950779 Closed in the default model.
MAR12393: conversion of 4-hydroxy-atorvastatin-lactone to its acid form in hepatocytes | H2O + 4-hydroxy-atorvastatin-lactone / para-hydroxy-atorvastatin lactone => H+ + 4-hydroxy-atorvastatin-acid / para-hydroxy-atorvastatin acid | cytosol | 3.1.1.2 | PON3 | 11038166, 14531725, 11950779 Closed in the default model.
MAR12399: efflux of 4-hydroxy-atorvastatin-lactone into bile | ATP [cytosol] + H2O [cytosol] + 4-hydroxy-atorvastatin-lactone / para-hydroxy-atorvastatin lactone [cytosol] => ADP [cytosol] + H+ [cytosol] + Pi [cytosol] + 4-hydroxy-atorvastatin-lactone / para-hydroxy-atorvastatin lactone [extracellular] | several | - | ABCC2 or ABCB1 | 17470524, 16258024 Closed in the default model.
MAR12401: uptake of 4-hydroxy-atorvastatin-lactone into hepatocytes | HCO3- [cytosol] + 4-hydroxy-atorvastatin-lactone / para-hydroxy-atorvastatin lactone [extracellular] => HCO3- [extracellular] + 4-hydroxy-atorvastatin-lactone / para-hydroxy-atorvastatin lactone [cytosol] | several | - | SLCO1B1 or SLCO2B1 | - Closed in the default model.
MAR12400: efflux of 4-hydroxy-atorvastatin-lactone into portal blood | 4-hydroxy-atorvastatin-lactone / para-hydroxy-atorvastatin lactone [cytosol] => 4-hydroxy-atorvastatin-lactone / para-hydroxy-atorvastatin lactone [extracellular] | several | - | - | 14531725, 9804052, 12036392, 18720283 Closed in the default model.
MAR12397: oxidation of atorvastatin lactone to 4-hydroxy-atorvastatin-lactone in hepatocytes | H+ + NADPH + O2 + atorvastatin-lactone => H2O + NADP+ + 4-hydroxy-atorvastatin-lactone / para-hydroxy-atorvastatin lactone | endoplasmic reticulum | 1.14.13.-, 1.14.14.1 | CYP3A5 or CYP3A4 | 14531725, 9804052, 12036392, 15998357, 16388406, 18720283 Closed in the default model.
MAR12905: 4HATVLACitr | 4-hydroxy-atorvastatin-lactone / para-hydroxy-atorvastatin lactone [endoplasmic reticulum] => 4-hydroxy-atorvastatin-lactone / para-hydroxy-atorvastatin lactone [cytosol] | several | - | - | - Closed in the default model.
MAR12402: efflux of 4-OH-midazolam-glucuronide into hepatic vein | 4-OH-midazolam-glucuronide [cytosol] => 4-OH-midazolam-glucuronide [extracellular] | several | - | - | 18256203, 7199324 Closed in the default model.